Pathway: Sulfur metabolism - Yersinia pestis A1122
KEGG pathway ypt00920
Organism: Yersinia pestis A1122 (Prokaryotes > Bacteria > Enterobacteria > Yersinia)
Projected from a reference pathway through KEGG orthologs, so not all of it need apply to this organism.
Class: Metabolism > Energy metabolism

Sulfur is an essential element for life and the metabolism of organic sulfur compounds plays an important role in the global sulfur cycle. Sulfur occurs in various oxidation states ranging from +6 in sulfate to -2 in sulfide (H2S). Sulfate reduction can occur in both an energy consuming assimilatory pathway and an energy producing dissimilatory pathway. The assimilatory pathway, which is found in a wide range of organisms, produces reduced sulfur compounds for the biosynthesis of S-containing amino acids and does not lead to direct excretion of sulfide. In the dissimilatory pathway, which is restricted to obligatory anaerobic bacterial and archaeal lineages, sulfate (or sulfur) is the terminal electron acceptor of the respiratory chain producing large quantities of inorganic sulfide. Both pathways start from the activation of sulfate by reaction with ATP to form adenylyl sulfate (APS). In the assimilatory pathway APS is converted to 3'-phosphoadenylyl sulfate (PAPS) and then reduced to sulfite, and sulfite is further reduced to sulfide by the assimilatory sulfite reductase. In the dissimilatory pathway APS is directly reduced to sulfite, and sulfite is further reduced to sulfide by the dissimilatory sulfite reductase. The capacity for oxidation of sulfur is quite widespread among bacteria and archaea, comprising phototrophs and chemolithoautotrophs. The SOX (sulfur-oxidation) system is a well-known sulfur oxidation pathway and is found in both photosynthetic and non-photosynthetic sulfur-oxidizing bacteria. Green sulfur bacteria and purple sulfur bacteria carry out anoxygenic photosynthesis with reduced sulfur compounds such as sulfide and elemental sulfur, as well as thiosulfate (in some species with the SOX system), as the electron donor for photoautotrophic growth. In some chemolithoautotrophic sulfur oxidizers (such as Thiobacillus denitrificans), it has been suggested that dissimilatory sulfur reduction enzymes operate in the reverse direction, forming a sulfur oxidation pathway from sulfite to APS and then to sulfate.

## Assimilatory sulfate reduction, sulfate => H2S (module M00176, complete in this genome)
(1) Sulfate <=> Adenylyl sulfate. ATP + Sulfate <=> Diphosphate + Adenylyl sulfate (R00529, EC 2.7.7.4). Catalysed by sulfate adenylyltransferase subunit 1: cysN (A1122_09105); sulfate adenylyltransferase subunit 2: A1122_09100.
(2) Adenylyl sulfate => 3'-Phosphoadenylyl sulfate. ATP + Adenylyl sulfate <=> ADP + 3'-Phosphoadenylyl sulfate (R00509, EC 2.7.1.25). Catalysed by adenylylsulfate kinase: A1122_09110.
(3) 3'-Phosphoadenylyl sulfate => Sulfite. Thioredoxin + 3'-Phosphoadenylyl sulfate <=> Thioredoxin disulfide + Sulfite + Adenosine 3',5'-bisphosphate (R02021, EC 1.8.4.8). Catalysed by phosphoadenosine phosphosulfate reductase: A1122_09075.
(4) Sulfite <=> Hydrogen sulfide. Hydrogen sulfide + 3 NADP+ + 3 H2O <=> Sulfite + 3 NADPH + 3 H+ (R00858, EC 1.8.1.2). Catalysed by sulfite reductase (NADPH) flavoprotein alpha-component: cysJ (A1122_09065); sulfite reductase (NADPH) hemoprotein beta-component: A1122_09070.

## Cysteine biosynthesis, serine => cysteine (module M00021, complete in this genome)
(1) L-Serine => O-Acetyl-L-serine. L-Serine + Acetyl-CoA <=> O-Acetyl-L-serine + CoA (R00586, EC 2.3.1.30). Catalysed by serine O-acetyltransferase: cysE (A1122_04800).
(2) O-Acetyl-L-serine + Hydrogen sulfide => L-Cysteine. O-Acetyl-L-serine + Hydrogen sulfide <=> L-Cysteine + Acetate (R00897, EC 2.5.1.47). Catalysed by cysteine synthase: A1122_05740, A1122_11015, A1122_10220.

## Further reactions
- 3'-Phosphoadenylyl sulfate => Adenylyl sulfate. 3'-Phosphoadenylyl sulfate + H2O <=> Adenylyl sulfate + Orthophosphate (R00508, EC 3.1.3.7). Catalysed by 3'(2'), 5'-bisphosphate nucleotidase: A1122_08250.
- Dimethyl sulfoxide => Dimethyl sulfide. Dimethyl sulfide + Menaquinone + H2O <=> Dimethyl sulfoxide + Menaquinol (R09501, EC 1.8.5.3). Catalysed by anaerobic dimethyl sulfoxide reductase subunit A: A1122_09310, A1122_11155; anaerobic dimethyl sulfoxide reductase subunit B: A1122_09315, A1122_11150; anaerobic dimethyl sulfoxide reductase subunit C: A1122_11145, A1122_09320.
- Thiosulfate => Sulfite. Thiosulfate + Cyanide ion <=> Sulfite + Thiocyanate (R01931, EC 2.8.1.1). Catalysed by thiosulfate/3-mercaptopyruvate sulfurtransferase: A1122_19860; thiosulfate sulfurtransferase: glpE (A1122_04535).
- L-Homoserine => O-Succinyl-L-homoserine. Succinyl-CoA + L-Homoserine <=> CoA + O-Succinyl-L-homoserine (R01777, EC 2.3.1.46). Catalysed by homoserine O-succinyltransferase/O-acetyltransferase: A1122_07220.
- Taurine => Sulfite. Taurine + 2-Oxoglutarate + Oxygen <=> Sulfite + Aminoacetaldehyde + Succinate + CO2 (R05320, EC 1.14.11.17). Catalysed by taurine dioxygenase: tauD (A1122_04220).
- Alkanesulfonate => Sulfite. Alkanesulfonate + Reduced FMN + Oxygen <=> Aldehyde + FMN + Sulfite + H2O (R07210, EC 1.14.14.5). Catalysed by FMN reductase: A1122_07525; alkanesulfonate monooxygenase: A1122_07535.
- Methanesulfonic acid => Sulfite. Methanesulfonic acid + Reduced FMN + Oxygen <=> FMN + Sulfite + H2O + Formaldehyde (R10206, EC 1.14.14.34, 1.14.14.5). Catalysed by FMN reductase: A1122_07525; alkanesulfonate monooxygenase: A1122_07535.

## Other genes on the map
- A1122_10890: thiosulfate transporter subunit [K02048]
- A1122_04740: sulfate transporter subunit [K23163]
- A1122_10895: sulfate/thiosulfate transporter subunit [K02046]
- cysW (A1122_10900): sulfate/thiosulfate transporter permease subunit [K02047]
- A1122_10905: sulfate/thiosulfate transporter subunit [K02045; EC 7.3.2.3]
- tauA (A1122_04235): taurine transporter substrate binding subunit [K15551]
- A1122_04225: taurine transporter subunit [K15552]
- tauB (A1122_04230): taurine transporter ATP-binding subunit [K10831; EC 7.6.2.7]
- A1122_07530: alkanesulfonate transporter substrate-binding subunit [K15553]
- A1122_07540: putative aliphatic sulfonates transport permease protein [K15554]
- ssuB (A1122_07545): aliphatic sulfonates transport ATP-binding subunit [K15555; EC 7.6.2.14]

## Modules complete in this genome
- Cysteine biosynthesis, serine => cysteine (M00021)
- Assimilatory sulfate reduction, sulfate => H2S (M00176)
